One subsystem of AGORA 1.03 Corynebacterium tuberculostearicum SK141, a genome-scale metabolic model of Corynebacterium tuberculostearicum SK141: 10 reactions and 7 genes.

1. beta-fructofuranosidase, EC 3.2.1.26
   Water + Sucrose 6-phosphate -> D-Fructose + D-Glucose 6-phosphate  (cytosol)
   Genes: g.2253.peg.164

2. alpha,alpha-trehalose-phosphate synthase (UDP-forming), EC 2.4.1.15
   D-Glucose 6-phosphate + UDPglucose -> proton + alpha,alpha-Trehalose 6-phosphate + UDP  (cytosol)
   Genes: g.2253.peg.1043

3. trehalose-phosphatase, EC 3.1.3.12
   Water + alpha,alpha-Trehalose 6-phosphate -> hydrogenphosphate + Trehalose  (cytosol)
   Genes: g.2253.peg.1063

4. maltose trehalose isomerase, EC 5.4.99.16
   Trehalose <-> Maltose  (cytosol)
   Genes: g.2253.peg.1754

5. Amylomaltase (maltotriose), EC 2.4.1.25
   Maltose + maltotriose -> D-glucose + Maltotetraose  (cytosol)
   Genes: g.2253.peg.1277

6. Amylomaltase (maltotetraose), EC 2.4.1.25
   Maltose + Maltotetraose -> D-glucose + maltopentaose  (cytosol)
   Genes: g.2253.peg.1277

7. Amylomaltase (maltopentaose), EC 2.4.1.25
   Maltose + maltopentaose -> D-glucose + Maltohexaose  (cytosol)
   Genes: g.2253.peg.1277

8. Amylomaltase (maltohexaose), EC 2.4.1.25
   Maltose + Maltohexaose -> D-glucose + maltoheptaose  (cytosol)
   Genes: g.2253.peg.1277

9. glycogen phosphorylase
   Glycogen + hydrogenphosphate -> D-Glucose 1-phosphate  (cytosol)
   Genes: g.2253.peg.83

10. 3 phospho D glyceroyl phosphate alpha D glucose 1 phosphate 6 phosphotransferase
   3-Phospho-D-glyceroyl phosphate + D-Glucose 1-phosphate <-> 3-Phospho-D-glycerate + Alpha-D-Glucose 1,6-bisphosphate  (cytosol)
   Genes: g.2253.peg.2069

Genes: g.2253.peg.1277, g.2253.peg.164, g.2253.peg.2069, g.2253.peg.83, g.2253.peg.1754, g.2253.peg.1063, g.2253.peg.1043

Subsystem: Starch and sucrose metabolism